One subsystem of Nostoc-punctiforme (paromita98/RECONSTRUCTION-OF-GENOME-SCALE-METABOLIC-MODEL), a genome-scale metabolic model of Nostoc punctiforme: 7 reactions and 3 genes.

- 2-Oxoglutarate + L-Aspartate <=> L-Glutamate + Oxaloacetate in the cytosol. L-Aspartate:2-oxoglutarate aminotransferase (EC 2.6.1.1), encoded by NC_010628_1_241149_239992.
- 2-Oxoglutarate + L-Phenylalanine <=> L-Glutamate + Phenylpyruvate in the cytosol. L-Phenylalanine:2-oxoglutarate aminotransferase (EC 2.6.1.1, 2.6.1.57, 2.6.1.27), encoded by NC_010628_1_241149_239992 or NC_010628_1_4978524_4977415.
- 2-Oxoglutarate + L-Tyrosine <=> L-Glutamate + p-hydroxyphenylpyruvate in the cytosol. L-Tyrosine:2-oxoglutarate aminotransferase (EC 2.6.1.1), encoded by NC_010628_1_241149_239992 or NC_010628_1_4978524_4977415.
- 2-Oxoglutarate + L-Cysteine <=> L-Glutamate + Mercaptopyruvate in the cytosol. L-Cysteine:2-oxoglutarate aminotransferase (EC 2.6.1.1), encoded by NC_010628_1_241149_239992 or NC_010628_1_5222680_5223762.
- 2-Oxoglutarate + L-Cysteate <=> L-Glutamate + 3-Sulfopyruvate in the cytosol. L-Cysteate:2-oxoglutarate aminotransferase (EC 2.6.1.1), encoded by NC_010628_1_241149_239992.
- 2-Oxoglutarate + 3-Sulfinoalanine <=> L-Glutamate + 3-Sulfinopyruvate in the cytosol. 3-Sulfino-L-alanine:2-oxoglutarate aminotransferase (EC 2.6.1.1), encoded by NC_010628_1_241149_239992.
- 2-Oxoglutarate + (2S,4R)-2-amino-4-hydroxypentanedioate <=> L-Glutamate + (2R)-2-hydroxy-4-oxopentanedioate in the cytosol. L-erythro-4-Hydroxyglutamate:2-oxoglutarate aminotransferase (EC 2.6.1.1), encoded by NC_010628_1_241149_239992.

Genes: NC_010628_1_241149_239992, NC_010628_1_4978524_4977415, NC_010628_1_5222680_5223762

Subsystem: L-aspartate biosynthesis